Ubiquinone and other terpenoid-quinone biosynthesis in Streptococcus criceti
Subsystem of Streptococcus_criceti_MAG_01__testmultiplegenomes_RAST_fbamodel_SEED_model (TheMEMOLab/SalmonMicrobialGenomeAtlas_SMGA), a genome-scale metabolic model of Streptococcus criceti. It holds 12 reactions and 3 genes.
The model file names no subsystems; reactions are grouped by the subsystem or pathway that their identifiers have in BiGG, VMH, KEGG or MetaCyc, so a group may be only a fragment of its pathway.

- 2-Oxoglutarate + L-Tyrosine ⇌ L-Glutamate + p-hydroxyphenylpyruvate in the cytosol_0. L-Tyrosine:2-oxoglutarate aminotransferase (EC 2.6.1.1, 2.6.1.5, 2.6.1.57), encoded by Streptococcus_criceti_MAG_01__testmultiplegenomes.RAST.CDS.1839 or Streptococcus_criceti_MAG_01__testmultiplegenomes.RAST.CDS.133 or Streptococcus_criceti_MAG_01__testmultiplegenomes.RAST.CDS.48.
- Chorismate → Isochorismate in the cytosol_0. Chorismate hydroxymutase (EC 5.4.4.2, 5.4.99.6), encoded by unknown gene.
- S-Adenosyl-L-methionine + 2-Octaprenyl-6-hydroxyphenol → H+ + S-Adenosyl-homocysteine + 2-Octaprenyl-6-methoxyphenol in the cytosol_0. S adenosyl L methionine 3 all trans octaprenylbenzene 1 2 diol 2 O methyltransferase (EC 2.1.1.222), encoded by unknown gene.
- O2 + 2-Octaprenyl-6-methoxyphenol + NADPH → 2-Octaprenyl-6-methoxy-1,4-benzoquinone + H2O + NADP + H+ in the cytosol_0. rxn03396 (EC 1.14.13.-), encoded by unknown gene.
- 2-Octaprenyl-6-methoxy-1,4-benzoquinone + S-Adenosyl-L-methionine → S-Adenosyl-homocysteine + H+ + 2-Octaprenyl-3-methyl-6-methoxy-1,4-benzoquinone in the cytosol_0. rxn03397_c0 (EC 2.1.1.201), encoded by unknown gene.
- O2 + NADPH + H+ + 2-Octaprenyl-3-methyl-6-methoxy-1,4-benzoquinone → NADP + H2O + 2-Octaprenyl-3-methyl-5-hydroxy-6-methoxy-1,4-benzoquinone in the cytosol_0. 2 Octaprenyl 3 methyl 6 methoxy 1 4 benzoquinone NADPH2 oxygen oxidoreductase (EC 1.14.13.-), encoded by unknown gene.
- 2-Octaprenyl-3-methyl-5-hydroxy-6-methoxy-1,4-benzoquinone + S-Adenosyl-L-methionine → S-Adenosyl-homocysteine + H+ + Ubiquinone-8 in the cytosol_0. 3-demethylubiquinone-9 3-o-methyltransferase (EC 2.1.1.64), encoded by unknown gene.
- SHCHC → Succinylbenzoate + H2O in the cytosol_0. 1R 6R 6 hydroxy 2 succinylcyclohexa 2 4 diene 1 carboxylate hydrolyase 2 succinylbenzoate forming (EC 4.2.1.113), encoded by unknown gene.
- ATP + Succinylbenzoate + CoA → PPi + Succinylbenzoyl-CoA + AMP + H+ in the cytosol_0. O-Succinylbenzoate:CoA ligase (AMP-forming) (EC 6.2.1.26), encoded by unknown gene.
- Chorismate → 4-Hydroxybenzoate + Pyruvate in the cytosol_0. chorismate pyruvate-lyase (4-hydroxybenzoate-forming) (EC 4.1.3.40), encoded by unknown gene.
- 4-Hydroxybenzoate + Farnesylfarnesylgeraniol → H+ + 3-Octaprenyl-4-hydroxybenzoate + PPi in the cytosol_0. all trans octaprenyl diphosphate 4 hydroxybenzoate 3 octaprenyltransferase (EC 2.5.1.-, 2.5.1.39), encoded by unknown gene.
- 3-Octaprenyl-4-hydroxybenzoate + H+ → CO2 + 2-Octaprenylphenol in the cytosol_0. 3 octaprenyl 4 hydroxybenzoate carboxy lyase (EC 4.1.1.-), encoded by unknown gene.